Pseudomonas_SEED_model (SystemsBioinformatics/pub-data): beta-Alanine metabolism
Organism: Pseudomonas putida KT2440
9 reactions and 25 genes.
The model file names no subsystems; reactions are grouped by the subsystem or pathway that their identifiers have in BiGG, VMH, KEGG or MetaCyc, so a group may be only a fragment of its pathway.

1. R03158, EC 3.1.2.4
   2 H+ + CoA + Hydracrylic acid <-> H2O + 3-Hydroxypropanoyl-CoA  (cytosol_0)
   Genes: PP_3491 or PP_1412
   Note: PROTEIN_ASSOCIATION:(PP_3491 or PP_1412)

2. 3 Hydroxypropionyl CoA hydro lyase, EC 4.2.1.116, 4.2.1.17
   3-Hydroxypropanoyl-CoA <-> H2O + Acrylyl-CoA  (cytosol_0)
   Genes: (PP_2136 or PP_3732 or PP_2047) or PP_1010
   Note: PROTEIN_ASSOCIATION:((PP_2136 or PP_3732 or PP_2047) or PP_1010)

3. beta alanyl CoA ammonia lyase acryloyl CoA forming, EC 4.3.1.6
   beta-Alanyl-CoA <-> NH3 + Acrylyl-CoA  (cytosol_0)
   Genes: PP_0730 or PP_0184
   Note: PROTEIN_ASSOCIATION:(PP_0730 or PP_0184)

4. 3 hydroxypropanoate NAD plus oxidoreductase, EC 1.1.1.59
   NAD + Hydracrylic acid <-> H+ + NADH + 3-Oxopropanoate  (cytosol_0)
   Genes: PP_0488
   Note: PROTEIN_ASSOCIATION:PP_0488

5. 3 Oxopropanoate NAD plus oxidoreductase decarboxylating CoA acetylating, EC 1.2.1.18, 1.2.1.27
   CoA + NAD + 3-Oxopropanoate <-> Acetyl-CoA + NADH + CO2  (cytosol_0)
   Genes: PP_4667
   Note: PROTEIN_ASSOCIATION:PP_4667

6. L Alanine 3 oxopropanoate aminotransferase, EC 2.6.1.18
   3-Oxopropanoate + L-Alanine <-> Pyruvate + beta-Alanine  (cytosol_0)
   Genes: PP_2588 or PP_5182 or PP_2180 or PP_0596
   Note: PROTEIN_ASSOCIATION:(PP_2588 or PP_5182 or PP_2180 or PP_0596)

7. 3 aminopropanal NAD plus oxidoreductase, EC 1.2.1.-, 1.2.1.19, 1.2.1.3
   2 H+ + NADH + beta-Alanine <-> H2O + NAD + 3-Aminopropanal  (cytosol_0)
   Genes: PP_2589 or PP_3646 or PP_5120 or PP_0545 or PP_2680 or PP_1948 or PP_5278 or PP_2487 or PP_3463
   Note: PROTEIN_ASSOCIATION:(PP_2589 or PP_3646 or PP_5120 or PP_0545 or PP_2680 or PP_1948 or PP_5278 or PP_2487 or PP_3463)

8. primary amine oxidase, EC 1.4.3.21, 1.4.3.22, 1.4.3.6
   H2O + O2 + 1,3-Propanediamine <-> NH3 + H2O2 + 3-Aminopropanal  (cytosol_0)
   Genes: PP_4155
   Note: PROTEIN_ASSOCIATION:PP_4155

9. Pantoate beta alanine ligase AMP forming, EC 6.3.2.1
   ATP + beta-Alanine + Pantoate -> PPi + 2 H+ + AMP + PAN  (cytosol_0)
   Genes: PP_4700
   Note: PROTEIN_ASSOCIATION:PP_4700